One subsystem of Path2Models BMID000000141335, a genome-scale metabolic model of Lactobacillus reuteri (strain JCM 1112): 21 reactions and 18 genes.
The model assigns no subsystems; reactions are grouped by the KEGG pathway of their KEGG reaction, so a group may be only a fragment of its pathway. Arrows are two-way because the pipeline did not curate directions.

1. alpha-D-Glucose 1-phosphate 1,6-phosphomutase, EC 5.4.2.10, 5.4.2.2, 5.4.2.5, 5.4.2.6, 5.4.2.8
   alpha-D-glucose 6-phosphate(2-) <=> alpha-D-glucose 1-phosphate(2-)  (intracellular)
   Genes: LAR_0369 or MetaCyc_GHNR_388_MONOMER

2. UTP:alpha-D-glucose-1-phosphate uridylyltransferase, EC 2.7.7.9
   H(+) + diphosphate(3-) + UDP-D-glucose(2-) <=> H(+) + UTP (3-) + alpha-D-glucose 1-phosphate(2-)  (intracellular)
   Genes: LAR_0361 or MetaCyc_GHNR_380_MONOMER

3. UDP-glucose:alpha-D-galactose-1-phosphate uridylyltransferase, EC 2.7.7.12
   alpha-D-galactose 1-phosphate(2-) + UDP-D-glucose(2-) <=> alpha-D-glucose 1-phosphate(2-) + UDP-alpha-D-galactose  (intracellular)
   Genes: LAR_1661 or MetaCyc_GHNR_1742_MONOMER

4. UDP-glucose 4-epimerase, EC 5.1.3.2
   UDP-D-glucose(2-) <=> UDP-alpha-D-galactose  (intracellular)
   Genes: LAR_0328 or MetaCyc_GHNR_42_MONOMER or MetaCyc_GHNR_347_MONOMER

5. UTP:alpha-D-galactose-1-phosphate uridylyltransferase, EC 2.7.7.10
   H(+) + diphosphate(3-) + UDP-alpha-D-galactose <=> H(+) + UTP (3-) + alpha-D-galactose 1-phosphate(2-)  (intracellular)
   Genes: LAR_1661 or MetaCyc_GHNR_1742_MONOMER

6. ATP:D-galactose 1-phosphotransferase, EC 2.7.1.6
   H(+) + alpha-D-galactose 1-phosphate(2-) + ADP <=> ATP + D-galactopyranose  (intracellular)
   Genes: LAR_1662

7. R03634, EC 3.2.1.22
   raffinose + D-galactopyranose <=> stachyose + H2O  (intracellular)
   Genes: LAR_0857

8. R05549, EC 3.2.1.22
   melibiose + D-galactopyranose <=> manninotriose + H2O  (intracellular)
   Genes: LAR_0857

9. Raffinose galactohydrolase, EC 3.2.1.22
   H2O + raffinose <=> sucrose + D-galactopyranose  (intracellular)
   Genes: LAR_0857

10. Galactosylglycerol galactohydrolase, EC 3.2.1.22
   H2O + 3-beta-D-galactosyl-sn-glycerol <=> alditol + D-galactopyranose  (intracellular)
   Genes: LAR_0857

11. Epimelibiose galactohydrolase, EC 3.2.1.22
   H2O + Epimelibiose <=> D-mannopyranose + D-galactopyranose  (intracellular)
   Genes: LAR_0857

12. Melibiitol galactohydrolase, EC 3.2.1.22
   H2O + 1-O-β-D-glucopyranosyl-D-mannitol <=> D-glucitol + D-galactopyranose  (intracellular)
   Genes: LAR_0857

13. 3-O-alpha-D-Galactosyl-1D-myo-inositol galactohydrolase, EC 3.2.1.22
   H2O + alpha-D-galactosyl-(1->3)-1D-myo-inositol <=> myo-inositol + D-galactopyranose  (intracellular)
   Genes: LAR_0857

14. Lactose galactohydrolase, EC 3.2.1.108, 3.2.1.23
   H2O + lactose <=> D-galactopyranose + alpha-D-glucose  (intracellular)
   Genes: LAR_0276 or LAR_0277

15. ATP:alpha-D-glucose 6-phosphotransferase, EC 2.7.1.1, 2.7.1.2
   H(+) + alpha-D-glucose 6-phosphate(2-) + ADP <=> ATP + alpha-D-glucose  (intracellular)
   Genes: LAR_1139

16. alpha-D-Glucose 6-phosphate phosphohydrolase, EC 3.1.3.9
   H2O + alpha-D-glucose 6-phosphate(2-) <=> phosphate + alpha-D-glucose  (intracellular)
   Genes: LAR_1139

17. Galactan galactohydrolase, EC 3.2.1.23
   H2O + galactan <=> galactan + D-galactopyranose  (intracellular)
   Genes: LAR_0276 or LAR_0277 or LAR_1032

18. melibiose galactohydrolase, EC 3.2.1.20, 3.2.1.22
   melibiose + H2O <=> D-glucopyranose + D-galactopyranose  (intracellular)
   Genes: LAR_0857

19. sucrose glucohydrolase, EC 3.2.1.10, 3.2.1.20, 3.2.1.26, 3.2.1.48
   sucrose + H2O <=> beta-D-fructofuranose + D-glucopyranose  (intracellular)
   Genes: LAR_0972

20. UDP-D-galactopyranose furanomutase, EC 5.4.99.9
   UDP-alpha-D-galactose <=> UDP-alpha-D-galactofuranose  (intracellular)
   Genes: MetaCyc_GHNR_1367_MONOMER

21. Protein-N(pai)-phosphohistidine:sugar N(pai)-phosphotransferase, EC 2.7.1.69
   2 H(+) + galactitol 1-phosphate + Protein histidine <=> galactitol + Protein N(pi)-phospho-L-histidine  (intracellular)
   Genes: LAR_1559

Genes: LAR_0369, MetaCyc_GHNR_388_MONOMER, LAR_1139, LAR_0361, MetaCyc_GHNR_380_MONOMER, LAR_1559, LAR_0857, LAR_0972, LAR_0276, LAR_0277, LAR_0328, MetaCyc_GHNR_42_MONOMER, MetaCyc_GHNR_347_MONOMER, LAR_1661, MetaCyc_GHNR_1742_MONOMER, LAR_1662, LAR_1032, MetaCyc_GHNR_1367_MONOMER

Subsystem: Galactose metabolism